Two-component system - Shewanella baltica OS155
KEGG pathway sbl02020
Organism: Shewanella baltica OS155 (Prokaryotes > Bacteria > other Gammaproteobacteria > Shewanella)
Genes are placed on KEGG's reference pathway by orthology. The organism may not use every step.
Class: Environmental Information Processing > Signal transduction

Two-component signal transduction systems enable bacteria to sense, respond, and adapt to changes in their environment or in their intracellular state. Each two-component system consists of a sensor protein-histidine kinase (HK) and a response regulator (RR). In the prototypical two-component pathway, the sensor HK phosphorylates its own conserved His residue in response to a signal(s) in the environment. Subsequently, the phosphoryl group of HK is transferred onto a specific Asp residue on the RR. The activated RR can then effect changes in cellular physiology, often by regulating gene expression. Two-component pathways thus often enable cells to sense and respond to stimuli by inducing changes in transcription.

Interactions and regulation (reference wiring, genes placed by orthology):
  Orthophosphate is linked to Sbal_1379 [phoR] (relation type not given).
  Sbal_1379 [phoR] activates Sbal_1378 [phoB] by phosphorylation.
  Sbal_1378 [phoB] induces expression of Sbal_3529 [ALP]/Sbal_3691 [ALP]/Sbal_3692 [ALP].
  Nitrate/Nitrite is linked to Sbal_0793 [narQ] (relation type not given).
  Sbal_0793 [narQ] activates Sbal_0792 [narP] by phosphorylation.
  Magnesium cation is linked to Sbal_2502 [phoQ] (relation type not given).
  Sbal_2502 [phoQ] activates Sbal_2501 [phoP] by phosphorylation.
  Polymyxin B is linked to Sbal_2502 [phoQ] (relation type not given).
  Sbal_0260 [cpxA] activates Sbal_0261 [cpxR]/Sbal_2050 [cpxR] by phosphorylation.
  D-Glucose is linked to Sbal_2853 [rcsF] (relation type not given).
  Sbal_3113 [csrA] induces expression of Sbal_3148 [barA].
  Sbal_3148 [barA] activates Sbal_2562 [uvrY] by phosphorylation.
  Trimethylamine N-oxide is linked to Sbal_3215 [torS] (relation type not given).
  Sbal_3215 [torS] activates Sbal_3217 [torR] by phosphorylation.
  Sbal_3217 [torR] induces expression of Sbal_3212 [torC] and Sbal_3214 [torD].
  L-Noradrenaline/L-Adrenaline activates Sbal_1895 [qseC].
  Sbal_1895 [qseC] activates Sbal_1894 [qseB] by phosphorylation.
  Sbal_1894 [qseB] induces expression of Sbal_2935 [fliC] group (Sbal_2935 [fliC], Sbal_2936 [fliC], Sbal_3956 [fliC], Sbal_3957 [fliC], Sbal_3958 [fliC], Sbal_3959 [fliC]), Sbal_2909 [fliA]/Sbal_3950 [fliA] and Sbal_1360 [motA].
  Sbal_0348 [desK]/Sbal_1242 [desK] activates Sbal_0347 [desR] by phosphorylation.
  Sbal_1448 [glnD] activates Sbal_1069 [glnB].
  Sbal_1069 [glnB] activates Sbal_0267 [glnL].
  Sbal_0267 [glnL] activates Sbal_0266 [glnG] by phosphorylation.
  Sbal_0266 [glnG] induces expression of Sbal_0306 [glnA] group (Sbal_0306 [glnA], Sbal_1107 [glnA], Sbal_2233 [glnA], Sbal_4519 [glnA]).
  Nitrogen is linked to Sbal_0267 [glnL] (relation type not given).
  Succinate/(S)-Malate/L-Aspartate is linked to Sbal_2809 [dctB] (relation type not given).
  Sbal_2809 [dctB] activates Sbal_2810 [dctD] by phosphorylation.
  Sbal_3668 [rpoN] induces expression of Sbal_3918 [pilA].
  L-Noradrenaline/L-Adrenaline is linked to Sbal_1895 [qseC] (relation type not given).
  The complex of Sbal_2112 [cheA]/Sbal_2906 [cheA] + Sbal_0543 [aer] group (Sbal_0543 [aer], Sbal_1238 [aer], Sbal_3087 [aer], Sbal_0160 [mcp], Sbal_0193 [mcp], Sbal_0194 [mcp], Sbal_0274 [mcp], Sbal_0282 [mcp], Sbal_0588 [mcp], Sbal_0641 [mcp], Sbal_0691 [mcp], Sbal_0870 [mcp], Sbal_0882 [mcp], Sbal_0908 [mcp], Sbal_0938 [mcp], Sbal_0974 [mcp], Sbal_1015 [mcp], Sbal_1082 [mcp], Sbal_1246 [mcp], Sbal_1872 [mcp], Sbal_2106 [mcp], Sbal_2114 [mcp], Sbal_2358 [mcp], Sbal_2364 [mcp], Sbal_2727 [mcp], Sbal_2733 [mcp], Sbal_2976 [mcp], Sbal_3067 [mcp], Sbal_3371 [mcp], Sbal_3377 [mcp], Sbal_3441 [mcp], Sbal_3773 [mcp]) + Sbal_2113 [cheW]/Sbal_2901 [cheW]/Sbal_2902 [cheW] activates Sbal_0508 [cheY]/Sbal_2111 [cheY]/Sbal_2908 [cheY], Sbal_2117 [cheB]/Sbal_2905 [cheB] and Sbal_2594 [cheV] group (Sbal_2594 [cheV], Sbal_2796 [cheV], Sbal_2949 [cheV], Sbal_3194 [cheV]) by phosphorylation.
  Sbal_2117 [cheB]/Sbal_2905 [cheB] inhibits Sbal_0543 [aer] group by demethylation.
  Sbal_2115 [cheR]/Sbal_2948 [cheR] activates Sbal_0543 [aer] group by methylation.
  Colistin (INN)/Polymyxin B (INN) is linked to Sbal_0750 [parS] (relation type not given).
  Tetrathionate is linked to Sbal_0592 [ttrS]/Sbal_3861 [ttrS] (relation type not given).
  Sbal_0592 [ttrS]/Sbal_3861 [ttrS] activates Sbal_0593 [ttrR]/Sbal_3862 [ttrR] by phosphorylation.
  Sbal_0593 [ttrR]/Sbal_3862 [ttrR] induces expression of Sbal_0589 [ttrA], Sbal_0591 [ttrB] and Sbal_0590 [ttrC].
  Sbal_1944 [ssrA] activates Sbal_1943 [ssrB] by phosphorylation.
  Sbal_1943 [ssrB] induces expression of Sbal_1944 [ssrA] and Sbal_1943 [ssrB].
  Sbal_2930 [flrA] induces expression of Sbal_2929 [flrB].
  Sbal_2929 [flrB] activates Sbal_2928 [flrC]/Sbal_3981 [flrC] by phosphorylation.
  Sbal_3668 [rpoN] induces expression of Sbal_2929 [flrB].
  Pyruvate activates Sbal_1674 [btsS].
  Sbal_1674 [btsS] activates Sbal_1673 [btsR] by phosphorylation.
  Pyruvate activates Sbal_4300 [pyrS].
  Sbal_4300 [pyrS] activates Sbal_4299 [pyrR] by phosphorylation.
  Sbal_4299 [pyrR] induces expression of Sbal_4298 [oxlT].
  Sbal_3877 [regB] activates Sbal_3876 [regA] by phosphorylation.
  Sbal_3876 [regA] induces expression of Sbal_0562 [UQCRFS1], Sbal_0563 [CYTB], Sbal_0564 [CYC1], Sbal_2201 [ccoN]/Sbal_4487 [ccoN], Sbal_2202 [ccoO]/Sbal_4488 [ccoO], Sbal_2203 [ccoQ]/Sbal_4489 [ccoQ], Sbal_2204 [ccoP]/Sbal_4490 [ccoP], Sbal_0914 [cydA]/Sbal_2979 [cydA], Sbal_0913 [cydB]/Sbal_2978 [cydB] and Sbal_2977 [cydX].
  Sbal_2110 [hsbR] inhibits Sbal_2107 [hsbA] by phosphorylation.
  Sbal_2107 [hsbA] inhibits Sbal_2951 [flgM]/Sbal_3973 [flgM].
  Sbal_2951 [flgM]/Sbal_3973 [flgM] inhibits Sbal_2909 [fliA]/Sbal_3950 [fliA].

Genes:
  Sbal_1379: PAS/PAC sensor signal transduction histidine kinase [K07636; EC 2.7.13.3]
  Sbal_1378: two component transcriptional regulator, winged helix family [K07657]
  Sbal_3529: Alkaline phosphatase [K01077; EC 3.1.3.1]
  Sbal_3691: Alkaline phosphatase [K01077; EC 3.1.3.1]
  Sbal_3692: Alkaline phosphatase [K01077; EC 3.1.3.1]
  Sbal_0651: Alkaline phosphatase [K01113; EC 3.1.3.1]
  Sbal_1380: phosphate binding protein [K02040]
  Sbal_2502: integral membrane sensor signal transduction histidine kinase [K07637; EC 2.7.13.3]
  Sbal_2501: two component transcriptional regulator, winged helix family [K07660]
  Sbal_1631: porin, Gram-negative type [K09476]
  Sbal_0260: integral membrane sensor signal transduction histidine kinase [K07640; EC 2.7.13.3]
  Sbal_0261: two component transcriptional regulator, winged helix family [K07662]
  Sbal_2050: two component transcriptional regulator, winged helix family [K07662]
  Sbal_0163: efflux transporter, RND family, MFP subunit [K07798]
  Sbal_0162: heavy metal efflux pump, CzcA family [K07787]
  Sbal_1895: integral membrane sensor signal transduction histidine kinase [K07645; EC 2.7.13.3]
  Sbal_1894: two component transcriptional regulator, winged helix family [K07666]
  Sbal_2935: flagellin domain protein [K02406]
  Sbal_2936: flagellin domain protein [K02406]
  Sbal_3956: flagellin domain protein [K02406]
  Sbal_3957: flagellin domain protein [K02406]
  Sbal_3958: flagellin domain protein [K02406]
  Sbal_3959: flagellin domain protein [K02406]
  Sbal_2909: RNA polymerase, sigma 28 subunit, FliA/WhiG family [K02405]
  Sbal_3950: RNA polymerase, sigma 28 subunit, FliA/WhiG family [K02405]
  Sbal_1360: MotA/TolQ/ExbB proton channel [K02556]
  Sbal_4303: two component transcriptional regulator, winged helix family [K07667]
  Sbal_3215: Hpt sensor hybrid histidine kinase [K07647; EC 2.7.13.3]
  Sbal_3217: two component transcriptional regulator, winged helix family [K07772]
  Sbal_3212: trimethylamine-N-oxide reductase c-type cytochrome TorC [K03532]
  Sbal_3214: cytoplasmic chaperone TorD family protein [K03533]
  Sbal_0786: two component transcriptional regulator, winged helix family [K07773]
  Sbal_3433: protein of unknown function DUF112, transmembrane [K07793]
  Sbal_3434: putative tricarboxylic transport membrane protein [K07794]
  Sbal_3435: Uncharacterized protein UPF0065 [K07795]
  Sbal_0148: cytochrome oxidase assembly [K02259; EC 1.17.99.9]
  Sbal_0001: chromosomal replication initiator protein DnaA [K02313]
  Sbal_2691: protein of unknown function DUF470 [K14205; EC 2.3.2.3]
  Sbal_0750: integral membrane sensor signal transduction histidine kinase [K18072; EC 2.7.13.3]
  Sbal_0302: anaerobic c4-dicarboxylate antiporter, Dcu family [K07792]
  Sbal_0676: Malate dehydrogenase (oxaloacetate-decarboxylating) (NADP(+)) [K00027; EC 1.1.1.38]
  Sbal_4279: ABC transporter related [K09697; EC 7.2.2.4]
  Sbal_4280: transport protein, putative [K09696]
  Sbal_1674: signal transduction histidine kinase, LytS [K27882; EC 2.7.13.3]
  Sbal_1673: response regulator receiver protein [K27883]
  Sbal_4300: signal transduction histidine kinase, LytS [K27884; EC 2.7.13.3]
  Sbal_4299: response regulator receiver protein [K27885]
  Sbal_4298: major facilitator superfamily MFS_1 [K08177]
  Sbal_0793: signal transduction histidine kinase, nitrate/nitrite-specific, NarQ [K07674; EC 2.7.13.3]
  Sbal_0792: two component transcriptional regulator, LuxR family [K07685]
  Sbal_2853: lipoprotein, putative [K06080]
  Sbal_3148: multi-sensor hybrid histidine kinase [K07678; EC 2.7.13.3]
  Sbal_2562: two component transcriptional regulator, LuxR family [K07689]
  Sbal_3113: carbon storage regulator, CsrA / carbon storage regulator, CsrA [K03563]
  Sbal_2086: beta-lactamase [K01467; EC 3.5.2.6]
  Sbal_0348: integral membrane sensor signal transduction histidine kinase [K07778; EC 2.7.13.3]
  Sbal_1242: integral membrane sensor signal transduction histidine kinase [K07778; EC 2.7.13.3]
  Sbal_0347: two component transcriptional regulator, LuxR family [K07693]
  Sbal_1448: metal dependent phosphohydrolase [K00990; EC 2.7.7.59]
  Sbal_1069: nitrogen regulatory protein P-II [K04751]
  Sbal_0267: signal transduction histidine kinase, nitrogen specific, NtrB [K07708; EC 2.7.13.3]
  Sbal_0266: nitrogen metabolism transcriptional regulator, NtrC, Fis family [K07712]
  Sbal_0306: L-glutamine synthetase [K01915; EC 6.3.1.2]
  Sbal_1107: L-glutamine synthetase [K01915; EC 6.3.1.2]
  Sbal_2233: L-glutamine synthetase [K01915; EC 6.3.1.2]
  Sbal_4519: hypothetical protein [K01915; EC 6.3.1.2]
  Sbal_3081: short chain fatty acid transporter [K02106]
  Sbal_1495: acetyl-CoA acetyltransferase [K00626; EC 2.3.1.9]
  Sbal_2809: integral membrane sensor signal transduction histidine kinase [K10125; EC 2.7.13.3]
  Sbal_2810: two component, sigma54 specific, transcriptional regulator, Fis family [K10126]
  Sbal_3668: RNA polymerase, sigma 54 subunit, RpoN [K03092]
  Sbal_3918: methylation site containing protein [K02650]
  Sbal_1887: Ni/Fe-hydrogenase, b-type cytochrome subunit [K03620]
  Sbal_2115: MCP methyltransferase, CheR-type [K00575; EC 2.1.1.80]
  Sbal_2948: MCP methyltransferase, CheR-type [K00575; EC 2.1.1.80]
  Sbal_0160: methyl-accepting chemotaxis sensory transducer [K03406]
  Sbal_0193: methyl-accepting chemotaxis sensory transducer [K03406]
  Sbal_0194: methyl-accepting chemotaxis sensory transducer [K03406]
  Sbal_0274: methyl-accepting chemotaxis sensory transducer [K03406]
  Sbal_0282: methyl-accepting chemotaxis sensory transducer [K03406]
  Sbal_0588: methyl-accepting chemotaxis sensory transducer with Pas/Pac sensor [K03406]
  Sbal_0641: methyl-accepting chemotaxis sensory transducer [K03406]
  Sbal_0691: methyl-accepting chemotaxis sensory transducer [K03406]
  Sbal_0870: methyl-accepting chemotaxis sensory transducer [K03406]
  Sbal_0882: methyl-accepting chemotaxis sensory transducer [K03406]
  Sbal_0908: methyl-accepting chemotaxis sensory transducer [K03406]
  Sbal_0938: methyl-accepting chemotaxis sensory transducer [K03406]
  Sbal_0974: methyl-accepting chemotaxis sensory transducer [K03406]
  Sbal_1015: methyl-accepting chemotaxis sensory transducer [K03406]
  Sbal_1082: methyl-accepting chemotaxis sensory transducer [K03406]
  Sbal_1246: methyl-accepting chemotaxis sensory transducer [K03406]
  Sbal_1872: methyl-accepting chemotaxis sensory transducer [K03406]
  Sbal_2106: methyl-accepting chemotaxis sensory transducer [K03406]
  Sbal_2114: methyl-accepting chemotaxis sensory transducer [K03406]
  Sbal_2358: methyl-accepting chemotaxis sensory transducer [K03406]
  Sbal_2364: methyl-accepting chemotaxis sensory transducer [K03406]
  Sbal_2727: methyl-accepting chemotaxis sensory transducer [K03406]
  Sbal_2733: methyl-accepting chemotaxis sensory transducer [K03406]
  Sbal_2976: methyl-accepting chemotaxis sensory transducer [K03406]
  Sbal_3067: methyl-accepting chemotaxis sensory transducer [K03406]
  Sbal_3371: methyl-accepting chemotaxis sensory transducer [K03406]
  Sbal_3377: methyl-accepting chemotaxis sensory transducer [K03406]
  Sbal_3441: methyl-accepting chemotaxis sensory transducer [K03406]
  Sbal_3773: methyl-accepting chemotaxis sensory transducer [K03406]
  Sbal_0543: methyl-accepting chemotaxis sensory transducer with Pas/Pac sensor [K03776]
  Sbal_1238: methyl-accepting chemotaxis sensory transducer with Pas/Pac sensor [K03776]
  Sbal_3087: methyl-accepting chemotaxis sensory transducer with Pas/Pac sensor [K03776]
  Sbal_2113: CheW protein [K03408]
  Sbal_2901: CheW protein [K03408]
  Sbal_2902: CheW protein [K03408]
  Sbal_2112: CheA signal transduction histidine kinase [K03407; EC 2.7.13.3]
  Sbal_2906: CheA signal transduction histidine kinase [K03407; EC 2.7.13.3]
  Sbal_0508: response regulator receiver protein [K03413]
  Sbal_2111: response regulator receiver protein [K03413]
  Sbal_2908: response regulator receiver protein [K03413]
  Sbal_2117: response regulator receiver modulated CheB methylesterase [K03412; EC 3.1.1.61, 3.5.1.44]
  Sbal_2905: response regulator receiver modulated CheB methylesterase [K03412; EC 3.1.1.61, 3.5.1.44]
  Sbal_2594: response regulator receiver modulated CheW protein [K03415]
  Sbal_2796: response regulator receiver modulated CheW protein [K03415]
  Sbal_2949: response regulator receiver modulated CheW protein [K03415]
  Sbal_3194: putative CheW protein [K03415]
  Sbal_0921: TRAP dicarboxylate transporter-DctP subunit [K11688]
  Sbal_2807: Tripartite ATP-independent periplasmic transporter, DctQ component [K11689]
  Sbal_2808: TRAP dicarboxylate transporter, DctM subunit [K11690]
  Sbal_0592: integral membrane sensor signal transduction histidine kinase [K13040; EC 2.7.13.3]
  Sbal_3861: histidine kinase [K13040; EC 2.7.13.3]
  Sbal_0593: two component transcriptional regulator, LuxR family [K13041]
  Sbal_3862: two component transcriptional regulator, LuxR family [K13041]
  Sbal_0589: molydopterin dinucleotide-binding region [K08357]
  Sbal_0591: 4Fe-4S ferredoxin, iron-sulfur binding domain protein [K08358]
  Sbal_0590: Polysulphide reductase, NrfD [K08359]
  Sbal_1944: Hpt sensor hybrid histidine kinase [K14978]
  Sbal_1943: two component transcriptional regulator, LuxR family [K14979]
  Sbal_2930: sigma54 specific transcriptional regulator, Fis family [K10941]
  Sbal_2929: PAS/PAC sensor signal transduction histidine kinase [K10942; EC 2.7.13.3]
  Sbal_2928: two component, sigma54 specific, transcriptional regulator, Fis family [K10943]
  Sbal_3981: sigma54 specific transcriptional regulator, Fis family [K10943]
  Sbal_0578: transcriptional regulator, Crp/Fnr family [K10914]
  Sbal_3036: Glutaminase [K01425; EC 3.5.1.2]
  Sbal_3877: integral membrane sensor signal transduction histidine kinase [K15011; EC 2.7.13.3]
  Sbal_3876: response regulator receiver protein [K15012]
  Sbal_0562: ubiquinol-cytochrome c reductase, iron-sulfur subunit [K00411; EC 7.1.1.8]
  Sbal_0563: Cytochrome b/b6, N-terminal domain [K00412]
  Sbal_0564: cytochrome c1 [K00413]
  Sbal_2201: cytochrome c oxidase, cbb3-type, subunit I [K00404; EC 7.1.1.9]
  Sbal_4487: hypothetical protein [K00404; EC 7.1.1.9]
  Sbal_2202: cytochrome c oxidase, cbb3-type, subunit II [K00405]
  Sbal_4488: hypothetical protein [K00405]
  Sbal_2203: Cbb3-type cytochrome oxidase component [K00407]
  Sbal_4489: hypothetical protein [K00407]
  Sbal_2204: cytochrome c oxidase, cbb3-type, subunit III [K00406]
  Sbal_4490: hypothetical protein [K00406]
  Sbal_0914: cytochrome bd ubiquinol oxidase, subunit I [K00425; EC 7.1.1.7]
  Sbal_2979: cytochrome bd ubiquinol oxidase, subunit I [K00425; EC 7.1.1.7]
  Sbal_0913: cytochrome d ubiquinol oxidase, subunit II [K00426; EC 7.1.1.7]
  Sbal_2978: cytochrome d ubiquinol oxidase, subunit II [K00426; EC 7.1.1.7]
  Sbal_2977: cyd operon protein YbgT [K00424; EC 7.1.1.7]
  Sbal_3578: type I secretion outer membrane protein, TolC family [K12340]
  Sbal_3814: outer membrane efflux protein [K12340]
  Sbal_2893: polysaccharide export protein [K01991]
  Sbal_1854: protein tyrosine phosphatase [K25307; EC 3.1.3.48]
  Sbal_0067: UDP-N-Acetylglucosamine 2-epimerase [K01791; EC 5.1.3.14]
  Sbal_2110: Stage II sporulation E family protein [K20977]
  Sbal_2107: anti-sigma-factor antagonist [K20978]
  Sbal_2951: anti-sigma-28 factor, FlgM [K02398]
  Sbal_3973: conserved hypothetical protein [K02398]

Compounds on the reference map, across all species:
Oxygen; Orthophosphate; L-Glutamate; D-Glucose; Manganese; Oxaloacetate; Zinc cation; Succinate; L-Aspartate; L-Glutamine; Copper; Nitrite; D-Glucose 6-phosphate; Fumarate; (S)-Malate; Citrate; Acetoacetate; CO; Potassium cation; Nitrate; Hydrogen; Nickel; Magnesium cation; Ubiquinone; Nitric oxide; L-Noradrenaline; Nitrogen; L-Adrenaline; Menaquinone; L-Fucose; Trimethylamine N-oxide; Bacitracin; Tetrathionate; (3R)-3-Hydroxydodecanoyl-[acyl-carrier protein]; 2-Demethylmenaquinone; Fe-enterobactin; Vancomycin; Lead; Polymyxin B; N-(3-(S)-Hydroxybutyryl)homoserine lactone; 3-Hydroxy-palmitic acid methyl ester; Ramoplanin A2; Colistin sulfate; Fe3+; AI-2; 3',5'-Cyclic diGMP; CAI-1; 12-Methyltetradecanoic acid; cis-11-Methyl-2-dodecenoic acid; AIP-1; CSP; AIP-2; AIP-3; AIP-4; AgrD1 peptide

Related pathways:
  Oxidative phosphorylation; Peptidoglycan biosynthesis; Nitrogen metabolism; Bacterial chemotaxis; Flagellar assembly; Bacterial secretion system
